Path2Models BMID000000142728: Valine, leucine and isoleucine biosynthesis
Organism: Mycobacterium chubuense (strain NBB4)
24 reactions and 15 genes.
The model assigns no subsystems; reactions are grouped by the KEGG pathway of their KEGG reaction, so a group may be only a fragment of its pathway. Arrows are two-way because the pipeline did not curate directions.

1. R03898 (MNXR15483_i), EC 4.2.1.35
   H2O + citraconate(2-) <=> D-erythro-3-methylmalate(2-)  (intracellular)
   Genes: Mycch_1853 or Mycch_1854
   KEGG R03898

2. (2R,3S)-3-methylmalate:NAD+ oxidoreductase (MNXR14719_i), EC 1.1.1.85, 1.1.1.n5
   NADH(2-) + CO(2) + 2-oxobutanoate <=> D-erythro-3-methylmalate(2-) + NAD(+)  (intracellular)
   Genes: Mycch_1845
   KEGG R00994

3. 3-Isopropylmalate:NAD+ oxidoreductase (MNXR3132_i), EC 1.1.1.85
   H(+) + NADH(2-) + (2S)-2-isopropyl-3-oxosuccinate(2-) <=> NAD(+) + (2R,3S)-3-isopropylmalate(2-)  (intracellular)
   Genes: Mycch_1845
   KEGG R04426

4. 3-Isopropylmalate hydro-lyase (MNXR3133_i), EC 4.2.1.33
   (2R,3S)-3-isopropylmalate(2-) <=> 2-isopropylmaleate(2-) + H2O  (intracellular)
   Genes: Mycch_1853 or Mycch_1854
   KEGG R04001

5. 2-Isopropylmalate hydro-lyase (MNXR3134_i), EC 4.2.1.33
   (2S)-2-isopropylmalate(2-) <=> 2-isopropylmaleate(2-) + H2O  (intracellular)
   Genes: Mycch_1853 or Mycch_1854
   KEGG R03968

6. L-leucine:NAD+ oxidoreductase (deaminating) (MNXR5732_i), EC 1.4.1.9
   H(+) + NADH(2-) + NH4(+) + 4-methyl-2-oxopentanoate <=> L-leucine zwitterion + H2O + NAD(+)  (intracellular)
   Genes: Mycch_3213 or Mycch_3920
   KEGG R01088

7. L-Leucine:2-oxoglutarate aminotransferase (MNXR31792_i), EC 2.6.1.42, 2.6.1.6, 2.6.1.67
   4-methyl-2-oxopentanoate + L-glutamate <=> L-leucine zwitterion + 2-oxoglutarate  (intracellular)
   Genes: Mycch_3213 or Mycch_3920
   KEGG R01090

8. L-Valine:2-oxoglutarate aminotransferase (MNXR32586_i), EC 2.6.1.42, 2.6.1.6
   3-methyl-2-oxobutanoate + L-glutamate <=> L-valine zwitterion + 2-oxoglutarate  (intracellular)
   Genes: Mycch_3213 or Mycch_3920 or Mycch_0394
   KEGG R01214

9. L-Isoleucine:2-oxoglutarate aminotransferase (MNXR31743_i), EC 2.6.1.42, 2.6.1.67
   2-oxoglutarate + L-isoleucine zwitterion <=> (S)-3-methyl-2-oxovalerate + L-glutamate  (intracellular)
   Genes: Mycch_3213 or Mycch_3920
   KEGG R02199

10. (R)-2,3-Dihydroxy-3-methylpentanoate hydro-lyase (MNXR1536_i), EC 4.2.1.9
   H2O + (S)-3-methyl-2-oxovalerate <=> (2R,3R)-2,3-dihydroxy-3-methylpentanoate  (intracellular)
   Genes: Mycch_0158
   KEGG R05070

11. (R)-2,3-Dihydroxy-3-methylpentanoate:NADP+ oxidoreductase (isomerizing) (MNXR15892_i), EC 1.1.1.86
   H(+) + (R)-3-hydroxy-3-methyl-2-oxopentanoate + NADPH <=> (2R,3R)-2,3-dihydroxy-3-methylpentanoate + NADP(+)  (intracellular)
   Genes: Mycch_1841
   KEGG R05068

12. (R)-2,3-Dihydroxy-3-methylbutanoate:NADP+ oxidoreductase (isomerizing) (MNXR15675_i), EC 1.1.1.86
   H(+) + 3-hydroxy-3-methyl-2-oxobutanoate + NADPH <=> NADP(+) + 2,3-dihydroxy-3-methylbutanoate  (intracellular)
   Genes: Mycch_1841
   KEGG R04440

13. 2,3-Dihydroxy-3-methylbutanoate hydro-lyase (MNXR1535_i), EC 4.2.1.9
   2,3-dihydroxy-3-methylbutanoate <=> H2O + 3-methyl-2-oxobutanoate  (intracellular)
   Genes: Mycch_0158
   KEGG R01209, R04441

14. acetyl-CoA:3-methyl-2-oxobutanoate C-acetyltransferase (thioester-hydrolysing, carboxymethyl-forming) (MNXR3135_i), EC 2.3.3.13, 4.1.3.12
   H2O + acetyl-CoA(4-) + 3-methyl-2-oxobutanoate <=> H(+) + CoA + (2S)-2-isopropylmalate(2-)  (intracellular)
   Genes: Mycch_4850
   KEGG R01213

15. L-Valine:pyruvate aminotransferase (MNXR5342_i), EC 2.6.1.66
   3-methyl-2-oxobutanoate + L-alanine zwitterion <=> L-valine zwitterion + pyruvate  (intracellular)
   Genes: Mycch_0394 or Mycch_3213 or Mycch_3920
   KEGG R01215

16. pyruvate:2-oxobutanoate acetaldehydetransferase (decarboxylating) (MNXR385_i), EC 2.2.1.6, 4.1.3.18
   H(+) + 2-oxobutanoate + pyruvate <=> (S)-2-hydroxy-2-ethyl-3-oxobutanoate + CO(2)  (intracellular)
   Genes: Mycch_0978 or Mycch_1839 or Mycch_1840 or Mycch_4573
   KEGG R08648

17. (S)-2-Aceto-2-hydroxybutanoate:NADP+ oxidoreductase (isomerizing) (MNXR15893_i), EC 1.1.1.86, 5.4.99.3
   (S)-2-hydroxy-2-ethyl-3-oxobutanoate <=> (R)-3-hydroxy-3-methyl-2-oxopentanoate  (intracellular)
   Genes: Mycch_1841
   KEGG R05069

18. pyruvate:pyruvate acetaldehydetransferase (decarboxylating) (MNXR392_i), EC 2.2.1.6, 4.1.3.18
   H(+) + 2 pyruvate <=> CO(2) + 2-acetyllactate  (intracellular)
   Genes: Mycch_0978 or Mycch_1839 or Mycch_1840 or Mycch_4573
   KEGG R00006, R00226

19. 2-Acetolactate methylmutase (MNXR6714_i), EC 1.1.1.86, 5.4.99.3
   3-hydroxy-3-methyl-2-oxobutanoate <=> 2-acetyllactate  (intracellular)
   Genes: Mycch_1841
   KEGG R03052, R05071

20. R01652 (MNXR3962_i), EC 1.1.1.85
   H(+) + (2S)-2-isopropyl-3-oxosuccinate(2-) <=> CO(2) + 4-methyl-2-oxopentanoate  (intracellular)
   Genes: Mycch_1845
   KEGG R01652

21. L-Valine:NAD+ oxidoreductase(deaminating) (MNXR14818_i), EC 1.4.1.23, 1.4.1.9
   H(+) + NADH(2-) + NH4(+) + 3-methyl-2-oxobutanoate <=> L-valine zwitterion + H2O + NAD(+)  (intracellular)
   Genes: Mycch_0394 or Mycch_3213 or Mycch_3920
   KEGG R01434

22. L-Isoleucine:NAD+ oxidoreductase(deaminating) (MNXR14982_i), EC 1.4.1.9
   H2O + L-isoleucine zwitterion + NAD(+) <=> H(+) + NADH(2-) + NH4(+) + (S)-3-methyl-2-oxovalerate  (intracellular)
   Genes: Mycch_3213 or Mycch_3920
   KEGG R02196

23. L-threonine ammonia-lyase (2-oxobutanoate-forming) (MNXR5058_i), EC 4.3.1.19
   NH4(+) + 2-oxobutanoate <=> L-threonine zwitterion  (intracellular)
   Genes: Mycch_2505 or Mycch_2860
   KEGG R00996

24. (R)-2-Methylmalate hydro-lyase (MNXR7636_i), EC 4.2.1.35
   H2O + citraconate(2-) <=> D-citramalate(2-)  (intracellular)
   Genes: Mycch_1853 or Mycch_1854
   KEGG R03896

Genes: Mycch_2505, Mycch_2860, Mycch_3213, Mycch_3920, Mycch_0394, Mycch_1853, Mycch_1854, Mycch_1845, Mycch_1841, Mycch_4850, Mycch_0158, Mycch_0978, Mycch_1839, Mycch_1840, Mycch_4573